molybdenum cofactor biosynthesis in Catenibacterium mitsuokai
Subsystem of 100886.0 (lanl/friendlyNets), a genome-scale metabolic model of Catenibacterium mitsuokai. It holds 5 reactions and 5 genes.
The model file names no subsystems; reactions are grouped by the subsystem or pathway that their identifiers have in BiGG, VMH, KEGG or MetaCyc, so a group may be only a fragment of its pathway.

- Molybdate [extracellular space] + H2O [cytosol] + ATP [cytosol] -> Molybdate [cytosol] + ADP [cytosol] + Phosphate [cytosol] + H+ [cytosol]. ATP phosphohydrolase (molybdate-importing) (EC 3.6.3.29, 3.A.1.8.-), encoded by NQ499_RS08600 [WP_006504397.1].
- 5'-O-{[({[(5aR,8R,9aR)-2-amino-4-oxo-6-sulfanyl-7-sulfido-3,5,5a,8,9a,10-hexahydro-4H-pyrano[3,2-g]pteridin-8-yl]methoxy}phosphinato)oxy]phosphinato}adenosine + H+ + Molybdate -> Mo-molybdopterin + H2O + AMP in the cytosol. adenylyl-molybdopterin:molybdate molybdate transferase (AMP-forming) (EC 2.10.1.1), encoded by NQ499_RS08590 [WP_006504395.1].
- A(H2) + S-Adenosyl-L-methionine + GTP <-> 5'-Deoxyadenosine + an oxidized electron carrier + (8S)-3',8-cyclo-7,8-dihydroguanosine 5'-triphosphate + L-Methionine + H+ in the cytosol. rxn45425_c0 (EC 4.1.99.22), encoded by moaA [WP_006504401.1].
- H2O + (8S)-3',8-cyclo-7,8-dihydroguanosine 5'-triphosphate <-> 8-amino-2,12,12-trihydroxy-4,4a,5a,6,9,10,11,11a,12,12a-decahydro-[1,3,2]dioxaphosphinino[4',5':5,6]pyrano[3,2-g]pteridine 2-oxide + PPi in the cytosol. rxn45996_c0 (EC 4.6.1.17), encoded by moaC [WP_006504400.1].
- Molybdopterin + ATP <-> PPi + 5'-O-{[({[(5aR,8R,9aR)-2-amino-4-oxo-6-sulfanyl-7-sulfido-3,5,5a,8,9a,10-hexahydro-4H-pyrano[3,2-g]pteridin-8-yl]methoxy}phosphinato)oxy]phosphinato}adenosine in the cytosol. ATP:molybdopterin adenylyltransferase (EC 2.7.7.75), encoded by NQ499_RS08610 [WP_006504399.1].

Genes: NQ499_RS08600, moaA, moaC, NQ499_RS08590, NQ499_RS08610